One subsystem of pseudomonas_carveme (bnsb-lab-iith/NAViFluX), a genome-scale metabolic model of an organism or community that the file does not name: 3 reactions and 5 genes.
The model file names no subsystems; reactions are grouped by the subsystem or pathway that their identifiers have in BiGG, VMH, KEGG or MetaCyc, so a group may be only a fragment of its pathway.

1. Dehydrogluconokinase, EC 2.7.1.13
   2-Dehydro-D-gluconate + ATP + 2 H+ -> 6-Phospho-2-dehydro-D-gluconate + ADP  (cytosol)
   Genes: NP_250951.1

2. Phosphogluconate 2 dehydrogenase, EC 1.1.1.43
   6-Phospho-2-dehydro-D-gluconate + NADPH <-> 6-Phospho-D-gluconate + 2 H+ + NADP+  (cytosol)
   Genes: NP_250953.1

3. Gluconate 2 dehydrogenase  periplasm
   D-Gluconate [periplasm] + Ubiquinone-8 [cytosol] <-> 2-Dehydro-D-gluconate [periplasm] + Ubiquinol-8 [cytosol]
   Genes: NP_250954.1 and NP_250955.1 and NP_250956.1

Genes: NP_250951.1, NP_250954.1, NP_250955.1, NP_250956.1, NP_250953.1

Subsystem: Glycolysis